AGORA2 Escherichia coli 88 0221: Alanine and aspartate metabolism
Organism: Escherichia coli 88 0221
14 reactions and 19 genes.

- L-alanine <-> D-alanine in the cytosol. Alanine Racemase (EC 5.1.1.1), encoded by 1005397.3.1670.peg or 1005397.3.4956.peg.
- 2 D-alanine + ATP -> ADP + D-Alanyl-D-alanine + H+ + phosphate in the cytosol. D-alanine--D-alanine ligase (EC 6.3.2.4), no gene assigned.
- D-alanine + FAD + H2O -> FADH2 + Ammonium + Pyruvate in the cytosol. D-Amino acid dehydrogenase (EC 1.4.99.1), encoded by WP_001266908.1 or BD07_RS15785.
- N-acetyl-L-aspartate(2-) + H2O -> Acetate + L-aspartate in the cytosol. N-Acetyl-L-Aspartate Amidohydrolase (EC 3.5.1.15), encoded by BD07_RS12780.
- L-aspartate + ATP + L-citrulline -> AMP + N(omega)-(L-Arginino)succinate + H+ + Diphosphate in the cytosol. Argininosuccinate Synthase (EC 6.3.4.5), encoded by 1005397.3.3974_23.peg.
- N(omega)-(L-Arginino)succinate <-> L-arginine + Fumarate in the cytosol. Argininosuccinate Lyase (EC 4.3.2.1), encoded by 1005397.3.1597_25.peg or 1005397.3.4850_26.peg.
- L-aspartate + ATP + L-glutamine + H2O -> AMP + L-asparagine + L-glutamate + H+ + Diphosphate in the cytosol. Asparagine Synthase (Glutamine-Hydrolysing) (EC 6.3.5.4), encoded by 1005397.3.985_11.peg.
- L-aspartate + ATP + Ammonium <-> ADP + L-asparagine + H+ + phosphate in the cytosol. L Aspartate ammonia ligase ADP forming, encoded by BD07_RS06165.
- L-asparagine + H+ + Hydroxylamine <-> L-Aspartylhydroxamate + Ammonium in the cytosol. L-Asparagine:hydroxylamine gamma-aspartyltransferase, encoded by WP_000785835.1.
- L-asparagine + H2O -> L-aspartate + Ammonium in the cytosol. L-Asparagine Amidohydrolase / Cyanoamino Acid Metabolism / Nitrogen Metabolism Ec:3.5.1.1 Ec:3.5.1.38, encoded by 1005397.3.2301_16.peg or 1005397.3.3748_15.peg.
- L-aspartate + ATP + Ammonium -> AMP + L-asparagine + H+ + Diphosphate in the cytosol. asparagine synthetase (EC 6.3.1.1), encoded by 1005397.3.4632.peg.
- L-aspartate -> Fumarate + Ammonium in the cytosol. L-aspartase (EC 4.3.1.1), encoded by WP_000069437.1 or BD07_RS00305.
- 2-Oxoglutarate + L-aspartate <-> L-glutamate + Oxaloacetate in the cytosol. Aspartate Transaminase (EC 2.6.1.1), encoded by 1005397.3.1296.peg.
- threo-3-Hydroxy-L-aspartate <-> Ammonium + Oxaloacetate in the cytosol. threo-3-hydroxy-L-aspartate ammonia-lyase, encoded by WP_000695037.1 or BD07_RS18940.